AGORA2 Bacillus subtilis subsp natto BEST195: Aminosugar metabolism
Organism: Bacillus subtilis subsp natto BEST195
11 reactions and 12 genes.

1. N-Acetylglucosamine-6-Phosphate Deacetylase, EC 3.5.1.25
   N-acetyl-D-glucosamine 6-phosphate(2-) + H2O -> Acetate + D-Glucosamine 6-phosphate  (cytosol)
   Genes: BSNT_RS18605

2. Glucosamine-6-Phosphate Deaminase, EC 3.5.99.6
   D-Glucosamine 6-phosphate + H2O -> D-Fructose 6-phosphate + Ammonium  (cytosol)
   Genes: BSNT_RS01410 or BSNT_RS18610

3. Glutamine-Fructose-6-Phosphate Transaminase, EC 2.6.1.16
   D-Fructose 6-phosphate + L-glutamine -> D-Glucosamine 6-phosphate + L-glutamate  (cytosol)
   Genes: 645657.3.1053.peg

4. Hexosaminidase, EC 3.2.1.52
   N,N-diacetylchitobiose + H2O <-> 2 N-acetyl-D-glucosamine  (cytosol)
   Genes: BSNT_RS01075

5. CDPglucose 4,6-hydro-lyase, EC 4.2.1.45
   CDPglucose -> CDP-4-dehydro-6-deoxy-D-glucose + H2O  (cytosol)
   Genes: BSNT_RS04080

6. UDP-N-Acetylglucosamine Diphosphorylase, EC 2.7.7.23
   N-Acetyl-D-glucosamine 1-phosphate + H+ + UTP -> Diphosphate + UDP-N-acetyl-alpha-D-glucosamine(2-)  (cytosol)
   Genes: 645657.3.53_5_4.peg

7. UDP-N-acetylglucosamine 2-epimerase, EC 5.1.3.14
   UDP-N-acetyl-alpha-D-glucosamine(2-) <-> UDP-N-acetyl-D-mannosamine  (cytosol)
   Genes: BSNT_RS18980

8. beta-1,4-N-acetylmannosaminyltransferase, EC 2.4.1.187
   UDP-N-acetyl-D-mannosamine + Undecaprenyl diphospho N-acetyl-glucosamine <-> N-Acetyl-beta-D-mannosaminyl-1,4-N-acetyl-D- glucosaminyldiphosphoundecaprenol + H+ + UDP  (cytosol)
   Genes: BSNT_RS19030

9. UDP-N-acetyl-D-glucosamine 2-epimerase (Hydrolysis), EC 3.2.1.183, 5.1.3.14, 5.1.3.7
   H2O + UDP-N-acetyl-alpha-D-glucosamine(2-) <-> N-acetyl-D-mannosamine + H+ + UDP  (cytosol)
   Genes: BSNT_RS18980

10. UDP-N-Acetylglucosamine 4-Epimerase, EC 5.1.3.7
   UDP-N-acetyl-alpha-D-glucosamine(2-) <-> UDP-N-acetyl-D-galactosamine(2-)  (cytosol)
   Genes: BSNT_RS20655

11. UDP-N-acetylglucosamine 1-carboxyvinyltransferase (EC 2.5.1.7)
   Phosphoenolpyruvate + UDP-N-acetyl-alpha-D-glucosamine(2-) <-> phosphate + UDP-N-acetyl-3-O-(1-carboxyvinyl)-D-glucosamine  (cytosol)
   Genes: BSNT_RS19745 or BSNT_RS19565

Genes: BSNT_RS18605, BSNT_RS01075, BSNT_RS04080, BSNT_RS01410, BSNT_RS18610, 645657.3.1053.peg, BSNT_RS19030, BSNT_RS18980, BSNT_RS20655, BSNT_RS19745, BSNT_RS19565, 645657.3.53_5_4.peg